Amino sugar and nucleotide sugar metabolism in Streptococcus dysgalactiae subsp. equisimilis
Subsystem of 119602.564 (emmamglass/PATHGENN), a genome-scale metabolic model of Streptococcus dysgalactiae subsp. equisimilis. It holds 12 reactions and 14 genes.
The model file names no subsystems; reactions are grouped by the subsystem or pathway that their identifiers have in BiGG, VMH, KEGG or MetaCyc, so a group may be only a fragment of its pathway.
Identifiers like sdg:SDE12394_07290 are KEGG genes, often of other species, which seem to stand in for this genome's matching genes.

- Chitobiose + H2O ⇌ 2 N-Acetyl-beta-D-glucosamine in the cytosol. chitobiose N-acetylglucosaminohydrolase (EC 3.2.1.52), encoded by sdg:SDE12394_07290 or cprv:CYPRO_2013 or fbe:FF125_09250 or stv:V470_10735 or vig:BKP57_05100.
- 5-acetamido-3,5-dideoxy-D-glycero-beta-D-galacto-non-2-ulopyranosonate ⇌ Pyruvate + N-Acetyl-D-mannosamine in the cytosol. N-Acetylneuraminate pyruvate-lyase (N-acetyl-D-mannosamine-forming) (EC 4.1.3.3), encoded by sds:SDEG_1953.
- N-Acetyl-D-glucosamine 6-phosphate ⇌ N-Acetylmannosamine 6-phosphate in the cytosol. N-Acetyl-D-glucosamine 6-phosphate 2-epimerase (EC 5.1.3.9), encoded by sds:SDEG_1959.
- NADP + UDP-MurNAc ⇌ UDP-N-acetylglucosamine enolpyruvate + NADPH + H+ in the cytosol. UDP-N-acetylmuramate:NADP+ oxidoreductase (EC 1.1.1.158, 1.3.1.98), encoded by sds:SDEG_0865.
- UDP-MurNAc + NAD ⇌ NADH + H+ + UDP-N-acetylglucosamine enolpyruvate in the cytosol. UDP-N-acetylmuramate:NADP+ oxidoreductase (EC 1.1.1.158, 1.3.1.98), encoded by sds:SDEG_0865.
- H2O + N-Acetyl-D-glucosamine 6-phosphate ⇌ Acetate + D-Glucosamine phosphate in the cytosol. N-Acetyl-D-glucosamine-6-phosphate amidohydrolase (EC 3.5.1.25), encoded by sdg:SDE12394_08740.
- D-Glucosamine phosphate ⇌ D-Glucosamine1-phosphate in the cytosol. Phosphoglucosamine Mutase (EC 5.4.2.10), encoded by sds:SDEG_1238.
- Acetyl-CoA + D-Glucosamine1-phosphate → CoA + H+ + N-Acetyl-D-glucosamine1-phosphate in the cytosol. Glucosamine-1-Phosphate N-Acetyltransferase (EC 2.3.1.157), encoded by sds:SDEG_0484.
- N-Acetyl-D-glucosamine1-phosphate + UTP ⇌ PPi + UDP-N-acetylglucosamine in the cytosol. Udp-N-Acetylglucosamine Diphosphorylase (EC 2.7.7.23), encoded by sds:SDEG_0484.
- UDP-N-acetylglucosamine + Phosphoenolpyruvate → UDP-N-acetylglucosamine enolpyruvate + Phosphate in the cytosol. Phosphoenolpyruvate:Udp-N-Acetyl-D-Glucosamine 1-Carboxyvinyl-Transferase (EC 2.5.1.7), encoded by sda:GGS_0705 or sdc:SDSE_1450.
- UDP-N-acetylglucosamine ⇌ UDP-N-acetyl-D-mannosamine in the cytosol. UDP-N-acetyl-D-glucosamine 2-epimerase (EC 5.1.3.14), no gene assigned.
- H2O + D-Glucosamine phosphate ⇌ NH3 + 6-O-phosphonato-beta-D-fructofuranose in the cytosol. D-Glucosamine-6-Phosphate Aminohydrolase (Ketol Isomerizing) (EC 3.5.99.6), encoded by sdg:SDE12394_07515.

Genes: sdg:SDE12394_07290, cprv:CYPRO_2013, fbe:FF125_09250, stv:V470_10735, vig:BKP57_05100, sds:SDEG_1953, sds:SDEG_1959, sds:SDEG_1238, sds:SDEG_0865, sdg:SDE12394_08740, sda:GGS_0705, sdc:SDSE_1450, sdg:SDE12394_07515, sds:SDEG_0484